Path2Models BMID000000142516: Glycerophospholipid metabolism
Organism: Thermus thermophilus JL-18
11 reactions and 8 genes.
The model assigns no subsystems; reactions are grouped by the KEGG pathway of their KEGG reaction, so a group may be only a fragment of its pathway. Arrows are two-way because the pipeline did not curate directions.

1. sn-Glycero-3-phosphoethanolamine glycerophosphohydrolase, EC 3.1.4.2, 3.1.4.46
   H2O + sn-glycero-3-phosphoethanolamine zwitterion <=> H(+) + ethanolamine + sn-glycerol 3-phosphate(2-)  (intracellular)
   Genes: TtJL18_2336

2. acyl-CoA:sn-glycerol-3-phosphate 1-O-acyltransferase, EC 2.3.1.15
   CoA + 1-acyl-sn-glycerol 3-phosphate <=> acyl-CoA + sn-glycerol 3-phosphate(2-)  (intracellular)
   Genes: TtJL18_0298 or TtJL18_0852

3. acyl-CoA:1-acyl-sn-glycerol-3-phosphate 2-O-acyltransferase, EC 2.3.1.51
   a 1,2-diacylglycerol-3-phosphate + CoA <=> 1-acyl-sn-glycerol 3-phosphate + acyl-CoA  (intracellular)
   Genes: TtJL18_0701

4. sn-Glycerol-3-phosphate:NAD+ 2-oxidoreductase, EC 1.1.1.261, 1.1.1.8, 1.1.1.94
   H(+) + NADH(2-) + glycerone phosphate <=> sn-glycerol 3-phosphate(2-) + NAD(+)  (intracellular)
   Genes: TtJL18_0305

5. sn-Glycerol-3-phosphate:NADP+ 2-oxidoreductase, EC 1.1.1.261, 1.1.1.94
   H(+) + NADPH + glycerone phosphate <=> NADP(+) + sn-glycerol 3-phosphate(2-)  (intracellular)
   Genes: TtJL18_0305

6. sn-Glycerol-3-phosphate:(acceptor) 2-oxidoreductase, EC 1.1.5.3, 1.1.99.5
   H(+) + sn-glycerol 3-phosphate(2-) + FAD <=> H(+) + FADH2 + glycerone phosphate  (intracellular)
   Genes: TtJL18_2065

7. sn-Glycero-3-phosphocholine glycerophosphohydrolase, EC 3.1.4.2, 3.1.4.46
   H2O + L-alpha-glycerophosphocholine <=> H(+) + sn-glycerol 3-phosphate(2-) + choline  (intracellular)
   Genes: TtJL18_2336

8. CTP:phosphatidate cytidyltransferase, EC 2.7.7.41
   H(+) + diphosphate(3-) + a CDP-diacylglycerol <=> H(+) + a 1,2-diacylglycerol-3-phosphate + CTP(3-)  (intracellular)
   Genes: TtJL18_1190

9. ATP:1,2-diacylglycerol 3-phosphotransferase, EC 2.7.1.107
   H(+) + a 1,2-diacylglycerol-3-phosphate + ADP <=> ATP + 1,2-diacyl-sn-glycerol  (intracellular)
   Genes: TtJL18_1015

10. 1,2-diacyl-sn-glycerol 3-phosphate phosphohydrolase, EC 3.1.3.4, 3.1.3.81
   1,2-diacyl-sn-glycerol + phosphate <=> a 1,2-diacylglycerol-3-phosphate + H2O  (intracellular)
   Genes: TtJL18_1015

11. CTP:1,2-diacyl-sn-glycerol 3-phosphotransferase, EC 2.7.1.174
   H(+) + a 1,2-diacylglycerol-3-phosphate + CDP <=> 1,2-diacyl-sn-glycerol + CTP(3-)  (intracellular)
   Genes: TtJL18_1015

Genes: TtJL18_0701, TtJL18_0298, TtJL18_0852, TtJL18_1015, TtJL18_2336, TtJL18_0305, TtJL18_2065, TtJL18_1190